One subsystem of blankName (saracardoso/Metabolic_Models), a genome-scale metabolic model of Homo sapiens: 455 reactions and 65 genes (part 1 of 3).

reaction | equation | compartment | EC | gene rule | PMID
Transport into the Mitochondria (Carnitine) | ocosatetraenoylcarnitine [cytosol] → ocosatetraenoylcarnitine [mitochondria] | several | - | SLC25A20 | - Closed in the default model.
Aldehyde Dehydrogenase (Pristanal, NAD) | H2O + NAD+ + 2(S)-pristanal → 2 H+ + NADH + pristanic acid | cytosol | - | ALDH3A2 | 11591435, 8528251
Fatty-Acid- Coenzyme A Ligase | ATP + CoA + pristanic acid → AMP + PPi + Pristanoyl Coenzyme A | cytosol | 6.2.1.3 | SLC27A2 | 11591435
Transport into the Mitochondria (Carnitine) | eicosanoylcarnitine [cytosol] → eicosanoylcarnitine [mitochondria] | several | - | SLC25A20 | - Closed in the default model.
C160 Transport into the Mitochondria | L-palmitoylcarnitine [cytosol] → L-palmitoylcarnitine [mitochondria] | several | - | SLC25A20 | 14598172 Closed in the default model.
C161 Transport into the Mitochondria | palmitoleoyl-carnitine [cytosol] → palmitoleoyl-carnitine [mitochondria] | several | 2.3.1.21 | SLC25A20 | - Closed in the default model.
C180 Transport into the Mitochondria | stearoylcarnitine [cytosol] → stearoylcarnitine [mitochondria] | several | - | SLC25A20 | 14598172 Closed in the default model.
Arachidonic Acid Transport into the Mitochondria | arachidonyl-carnitine [cytosol] → arachidonyl-carnitine [mitochondria] | several | - | SLC25A20 | 14598172 Closed in the default model.
C226 Transport into the Mitochondria | docosahexaenoylcarnitine [cytosol] → docosahexaenoylcarnitine [mitochondria] | several | - | - | 14598172 Closed in the default model.
Transport into the Mitochondria (Carnitine) | (7Z,10Z,13Z,16Z,19Z)-docosapentaenoylcarnitine [cytosol] → (7Z,10Z,13Z,16Z,19Z)-docosapentaenoylcarnitine [mitochondria] | several | - | SLC25A20 | - Closed in the default model.
Transport into the Mitochondria (Carnitine) | (4Z,7Z,10Z,13Z,16Z)-docosapentaenoylcarnitine [cytosol] → (4Z,7Z,10Z,13Z,16Z)-docosapentaenoylcarnitine [mitochondria] | several | 3.5.4.12 | SLC25A20 | - Closed in the default model.
Transport into the Mitochondria (Carnitine) | eicosatrienoylcarnitine [cytosol] → eicosatrienoylcarnitine [mitochondria] | several | - | SLC25A20 | - Closed in the default model.
Transport of 2, 6 Dimethylheptanoyl Carnitine, Mitochondrial | 2,6-dimethylheptanoyl-carnitine [cytosol] → 2,6-dimethylheptanoyl-carnitine [mitochondria] | several | 2.5.1.1 | - | - Closed in the default model.
4, 8 Dimethylnonanoyl Carnitine Transport, Mitochondrial | 4,8-dimethylnonanoylcarnitine [cytosol] → 4,8-dimethylnonanoylcarnitine [mitochondria] | several | 2.3.1.21 | - | 9299016, 9819701 Closed in the default model.
Transport of 8Z,11Z,14Z,17Z-Eicosatetraenoylcarnitine, Mitochondrial | (8Z,11Z,14Z,17Z)-eicosatetraenoylcarnitine [cytosol] → (8Z,11Z,14Z,17Z)-eicosatetraenoylcarnitine [mitochondria] | several | - | SLC25A20 | - Closed in the default model.
Fatty-Acid- Coenzyme A Ligase | ATP + CoA + elaidate → (2E)-octadecenoyl-CoA + AMP + PPi | cytosol | 6.2.1.3 | ACSL1 | 15292367 Closed in the default model.
Carnitine O-Palmitoyltransferase | (2E)-octadecenoyl-CoA + L-carnitine → (9E)-octadecenoylcarnitine + CoA | cytosol | 2.3.1.21 | CPT1A or CPT1C or CPT1B | - Closed in the default model.
Transport of (9E)-Octadecenoylcarnitine, Mitochondrial | (9E)-octadecenoylcarnitine [cytosol] → (9E)-octadecenoylcarnitine [mitochondria] | several | 2.3.1.21 | SLC25A20 | - Closed in the default model.
Carnitine Transferase | (9E)-octadecenoylcarnitine + CoA → (2E)-octadecenoyl-CoA + L-carnitine | mitochondria | 2.6.1.1 | CPT2 | - Closed in the default model.
Beta Oxidation Fatty Acid | (2E)-octadecenoyl-CoA + 5 CoA + 4 FAD + 5 H2O + 5 NAD+ → 5 acetyl-CoA + 4 FADH2 + 5 H+ + 5 NADH + octanoyl-CoA | mitochondria | 4.2.1.74 | ACADM or ACADS | - Closed in the default model.
Acetyl Coenzyme A C-Acyltransferase | CoA + 3-Oxo-Cis-8-Tetradecenoyl Coenzyme A ⇌ acetyl-CoA + Cis-6-Dodecenoyl Coenzyme A | mitochondria | 2.3.1.16 | HADHA or HADHB or ACAA2 | 10407780, 7775433
Acyl Coenzyme A Oxidase | O2 + Cis-6-Dodecenoyl Coenzyme A → H2O2 + trans,cis-lauro-2,6-dienoyl-CoA | mitochondria | 1.3.3.6 | ACOX1 | 11356164, 7775433
Beta Oxidation of Med/Long Chain Fatty Acid | 3 CoA + 3 FAD + 3 H2O + 3 NAD+ + octanoyl-CoA → 4 acetyl-CoA + 3 FADH2 + 3 H+ + 3 NADH | mitochondria | 1.3.99.3 | ACADM or ACADS | 2565344, 3035565 Closed in the default model.
Trans-Oct-2-Enoyl Coenzyme A Reductase | NADP+ + octanoyl-CoA ⇌ (2E)-octenoyl-CoA + H+ + NADPH | mitochondria | 1.3.1.38 | PECR or MECR | 12654921
Acyl-CoA Oxidase | octanoyl-CoA + ubiquinone → (2E)-octenoyl-CoA + ubiquinol | mitochondria | 1.3.3.6 | ACOX3 or ACOX1 | 17603022, 1774065, 3597357, 6240978, 7876265 Closed in the default model.
Fatty Acid Beta Oxidation (C8->C6), Mitochondrial | CoA + FAD + H2O + NAD+ + octanoyl-CoA → acetyl-CoA + FADH2 + H+ + hexanoyl-CoA + NADH | mitochondria | - | ACADM and ECHS1 and HADH and ACAA2 | 20195903, 20490924, 17143551
Acyl-CoA Oxidase | hexanoyl-CoA + ubiquinone → (2E)-hexenoyl-CoA + ubiquinol | mitochondria | 1.3.3.6 | ACOX3 or ACOX1 | 17603022, 1774065, 3597357, 6240978, 7876265 Closed in the default model.
Trans-Hex-2-Enoyl Coenzyme A Reductase | (2E)-hexenoyl-CoA + H+ + NADPH → hexanoyl-CoA + NADP+ | mitochondria | 1.3.1.38 | PECR or MECR | 12654921 Closed in the default model.
Fatty Acid Beta Oxidation (C6->C4), Mitochondrial | CoA + FAD + H2O + hexanoyl-CoA + NAD+ → acetyl-CoA + butyryl-CoA + FADH2 + H+ + NADH | mitochondria | - | ACADM and ECHS1 and HADH and ACAA2 | 20195903, 20490924, 17143551
Fatty Acid Beta Oxidation (C4->C2), Mitochondrial | butyryl-CoA + CoA + FAD + H2O + NAD+ → 2 acetyl-CoA + FADH2 + H+ + NADH | mitochondria | - | ACADS and ECHS1 and HADH and ACAA2 | 20195903, 20490924, 17143551
Acyl-Coenzyme A Hydrolase, Mitochondrial | H2O + hexanoyl-CoA → CoA + H+ + Hexanoate (N-C6:0) | mitochondria | - | - | - Closed in the default model.
Fatty Acid Beta Oxidation (C6:1->C4:0), Mitochondrial | (2E)-hexenoyl-CoA + CoA + H2O + NAD+ → acetyl-CoA + butyryl-CoA + H+ + NADH | mitochondria | - | ECHS1 and HADH and ACAA2 | 20195903, 20490924, 17143551
Active Transport | L-carnitine [mitochondria] + propanoyl-CoA [cytosol] → L-carnitine [cytosol] + propanoyl-CoA [mitochondria] | several | - | - | 12133002, 4475632, 5810070 Closed in the default model.
Carnitine O-Palmitoyltransferase | L-carnitine + (2E)-hexadecenoyl-CoA ⇌ CoA + hexadecenoylcarnitine(9) | cytosol | 2.3.1.21 | CPT1A or CPT1C or CPT1B | -
C161 Transport into the Mitochondria | hexadecenoylcarnitine(9) [cytosol] → hexadecenoylcarnitine(9) [mitochondria] | several | 2.3.1.21 | SLC25A20 | - Closed in the default model.
C161 Transport into the Mitochondria | CoA + hexadecenoylcarnitine(9) → (2E)-hexadecenoyl-CoA + L-carnitine | mitochondria | 2.3.1.21 | CPT2 | - Closed in the default model.
Beta Oxidation Fatty Acid | (2E)-hexadecenoyl-CoA + 4 CoA + 3 FAD + 4 H2O + 4 NAD+ → 4 acetyl-CoA + 3 FADH2 + 4 H+ + 4 NADH + octanoyl-CoA | mitochondria | 4.2.1.74 | ACADM or ACADS | - Closed in the default model.
Trans-Hexadec-2-Enoyl Coenzyme A Reductase | NADP+ + palmitoyl-CoA ⇌ (2E)-hexadecenoyl-CoA + H+ + NADPH | mitochondria | 1.3.1.38 | PECR or MECR | 12654921
Transport of 11-Octadecenoyl Carnitine into the Mitochondrial Matrix | CoA + 11-Octadecenoyl Carnitine ⇌ L-carnitine + 11-Octadecenoyl Coenzyme A | mitochondria | - | CPT2 | -
Beta Oxidation Fatty Acid | 5 CoA + 4 FAD + 5 H2O + 5 NAD+ + 11-Octadecenoyl Coenzyme A → 5 acetyl-CoA + 4 FADH2 + 5 H+ + 5 NADH + octanoyl-CoA | mitochondria | 4.2.1.74 | ACADM or ACADS | - Closed in the default model.
Fatty Acid Beta Oxidation (C18:1->C16:1), Mitochondrial | CoA + FAD + H2O + NAD+ + 11-Octadecenoyl Coenzyme A → acetyl-CoA + FADH2 + H+ + NADH + palmitoleoyl-CoA | mitochondria | - | ACADVL and HADHA and HADHB | 20195903, 20490924, 17143551
Beta Oxidation Fatty Acid | 4 CoA + 3 FAD + 4 H2O + 4 NAD+ + palmitoleoyl-CoA → 4 acetyl-CoA + 3 FADH2 + 4 H+ + 4 NADH + octanoyl-CoA | mitochondria | 4.2.1.74 | ACADM or ACADS | - Closed in the default model.
Fatty Acid Beta Oxidation (C16:1->C14:1), Mitochondrial | CoA + FAD + H2O + NAD+ + palmitoleoyl-CoA → acetyl-CoA + FADH2 + H+ + NADH + 7-Tetradecenoyl Coenzyme A | mitochondria | - | ACADVL and HADHA and HADHB | 20195903, 20490924, 17143551
Fatty Acid Beta Oxidation (C14:1->C12:1), Mitochondrial | CoA + FAD + H2O + NAD+ + 7-Tetradecenoyl Coenzyme A → acetyl-CoA + FADH2 + H+ + NADH + 5-Dodecenoyl Coenzyme A | mitochondria | - | ACADVL and HADHA and HADHB | 20195903, 20490924, 17143551
Fatty Acid Beta Oxidation (C12:1->C10:1), Mitochondrial | CoA + FAD + H2O + NAD+ + 5-Dodecenoyl Coenzyme A → acetyl-CoA + FADH2 + H+ + NADH + trans-3-decenoyl-CoA | mitochondria | - | ACADM and ECHS1 and HADH and ACAA2 | 20195903, 20490924, 17143551
Fatty Acid Beta Oxidation (C14:1->C14:1Oh), Mitochondrial | FAD + H2O + 7-Tetradecenoyl Coenzyme A → FADH2 + 3-Hydroxy Tetradecenoyl-7 Coenzyme A | mitochondria | - | ACADVL and HADHA | 21281499
Transport of 3-Hydroxytetradecenoyl Coenzyme A from Mitochondria into Cytosol | 3-Hydroxy Tetradecenoyl-7 Coenzyme A [mitochondria] ⇌ 3-Hydroxy Tetradecenoyl-7 Coenzyme A [cytosol] | several | - | DBI | 20511713, 11859412, 16908521, 8001684
Production of 3-Hydroxytetradecenoyl Carnitine | L-carnitine + 3-Hydroxy Tetradecenoyl-7 Coenzyme A ⇌ CoA + 3-Hydroxy Tetradecenoyl-7-Carnitine | cytosol | - | CPT1A or CPT1C or CPT1B | 21281499
Excretion of 3-Hydroxy Tetradecenoyl-7-Carnitine | 3-Hydroxy Tetradecenoyl-7-Carnitine [cytosol] → 3-Hydroxy Tetradecenoyl-7-Carnitine [extracellular] | several | - | - | 21281499 Closed in the default model.
Production of 3-Hydroxyhexadecenoylcoa | FAD + H2O + palmitoleoyl-CoA → FADH2 + 3-Hydroxyhexadecenoyl Coenzyme A | mitochondria | - | ACADVL and HADHA | 9510849, 10657369
Transport of 3-Hydroxyhexadecenoylcoa from Mitochondria into the Cytosol | 3-Hydroxyhexadecenoyl Coenzyme A [mitochondria] ⇌ 3-Hydroxyhexadecenoyl Coenzyme A [cytosol] | several | - | DBI | 20511713, 11859412, 16908521, 8001684
Production of 3-Hydroxyhexadecenoylcarnitine | L-carnitine + 3-Hydroxyhexadecenoyl Coenzyme A ⇌ CoA + 3-Hydroxyhexadecenoylcarnitine | cytosol | - | CPT1A or CPT1C or CPT1B | 15794660
Transport of 3-Hydroxyhexadecenoyl Carnitine into Extra Cellular Space | 3-Hydroxyhexadecenoylcarnitine [cytosol] → 3-Hydroxyhexadecenoylcarnitine [extracellular] | several | - | - | 19720082 Closed in the default model.
Transport of Octadecenoyl Coenzyme A into Mitochondrial Matrix | L-carnitine + oleoyl-CoA → CoA + octadecenoylcarnitine(5) | cytosol | 2.3.1.21 | CPT1A or CPT1C or CPT1B | 1988962 Closed in the default model.
C181 Transport into the Mitochondria | octadecenoylcarnitine(5) [cytosol] → octadecenoylcarnitine(5) [mitochondria] | several | 2.3.1.21 | SLC25A20 | 14598172 Closed in the default model.
Transport of Octadecenoyl Coenzyme A into Mitochondrial Matrix | CoA + octadecenoylcarnitine(5) → L-carnitine + oleoyl-CoA | mitochondria | 2.3.1.21 | CPT2 | 1528846, 1988962 Closed in the default model.
Beta Oxidation Fatty Acid | 5 CoA + 4 FAD + 5 H2O + 5 NAD+ + oleoyl-CoA → 5 acetyl-CoA + 4 FADH2 + 5 H+ + 5 NADH + octanoyl-CoA | mitochondria | 4.2.1.74 | ACADM or ACADS | - Closed in the default model.
Carnitine Octadecenoyl Transferase | CoA + octadecenoylcarnitine(5) ⇌ L-carnitine + oleoyl-CoA | cytosol | - | - | 21749716
Carnitine O-Palmitoyltransferase | L-carnitine + linolenoyl-CoA → CoA + Alpha-Linolenyl Carnitine | cytosol | 2.3.1.21 | CPT1A or CPT1C or CPT1B | - Closed in the default model.
Transport into the Mitochondria (Carnitine) | Alpha-Linolenyl Carnitine [cytosol] → Alpha-Linolenyl Carnitine [mitochondria] | several | - | SLC25A20 | - Closed in the default model.
Carnitine Transferase | CoA + Alpha-Linolenyl Carnitine → L-carnitine + linolenoyl-CoA | mitochondria | - | CPT2 | - Closed in the default model.
Beta Oxidation of Fatty Acid | 5 CoA + 2 FAD + 5 H2O + linolenoyl-CoA + 5 NAD+ → 5 acetyl-CoA + 2 FADH2 + 5 H+ + 5 NADH + octanoyl-CoA | mitochondria | 4.2.1.74 | ACADM or ACADS | - Closed in the default model.
Fatty Acid Beta Oxidation (C18:3->C16:3), Mitochondrial | CoA + FAD + H2O + linolenoyl-CoA + NAD+ → acetyl-CoA + FADH2 + H+ + NADH + 7,10,13-Hexadecatrienoyl Coenzyme A | mitochondria | - | ACADVL and HADHA and HADHB | 20195903, 20490924, 17143551
Fatty Acid Beta Oxidation (C16:3->C14:3), Mitochondrial | CoA + FAD + H2O + NAD+ + 7,10,13-Hexadecatrienoyl Coenzyme A → acetyl-CoA + FADH2 + H+ + NADH + 5,8,11-Tetradecatrienoyl Coenzyme A | mitochondria | - | ACADVL and HADHA and HADHB | 20195903, 20490924, 17143551
Fatty Acid Beta Oxidation (C14:3->C12:3), Mitochondrial | CoA + FAD + H2O + NAD+ + 5,8,11-Tetradecatrienoyl Coenzyme A → acetyl-CoA + FADH2 + H+ + NADH + 3,6,9-Dodecatrienoyl Coenzyme A | mitochondria | - | ACADVL and HADHA and HADHB | 20195903, 20490924, 17143551
Isomerization (C12:3), Mitochondrial | 3,6,9-Dodecatrienoyl Coenzyme A → 2,6,9-Dodecatrienoyl Coenzyme A | mitochondria | - | ECI1 | 15351645
Fatty Acid Beta Oxidation (C12:3->C10:2), Mitochondrial | CoA + H2O + NAD+ + 2,6,9-Dodecatrienoyl Coenzyme A → acetyl-CoA + H+ + NADH + 4,7-Decadienoyl Coenzyme A | mitochondria | - | ECHS1 and HADH and ACAA2 | 20195903, 20490924, 17143551
Fatty Acid Beta Oxidation (C10:2->C10:3), Mitochondrial | FAD + 4,7-Decadienoyl Coenzyme A → FADH2 + 2,4,7-Decatrienoyl Coenzyme A | mitochondria | - | ACADM | 15337167
Fatty Acid Beta Oxidation (C10:3->C10:2), Mitochondrial | H+ + NADPH + 2,4,7-Decatrienoyl Coenzyme A → NADP+ + 3,7-Decadienoyl Coenzyme A | mitochondria | - | DECR1 | 7818482
Isomerization (C10:2), Mitochondrial | 3,7-Decadienoyl Coenzyme A → 2,7-Decadienoyl Coenzyme A | mitochondria | - | ECI1 | 15351645
Fatty Acid Beta Oxidation (C10:2->C8:1), Mitochondrial | CoA + H2O + NAD+ + 2,7-Decadienoyl Coenzyme A → acetyl-CoA + H+ + NADH + 5-Octenoyl Coenzyme A | mitochondria | - | ECHS1 and HADH and ACAA2 | 20195903, 20490924, 17143551
Fatty Acid Beta Oxidation (C8:1->C6:1), Mitochondrial | CoA + FAD + H2O + NAD+ + 5-Octenoyl Coenzyme A → acetyl-CoA + FADH2 + H+ + NADH + 3-Hexenoyl Coenzyme A | mitochondria | - | ACADM and ECHS1 and HADH and ACAA2 | 20195903, 20490924, 17143551
Isomerization (C6:1), Mitochondrial | 3-Hexenoyl Coenzyme A → (2E)-hexenoyl-CoA | mitochondria | - | ECI1 | 15351645
Hydrolysis of 7, 10, 13-Hexadecatrienoylcoa to 7, 10, 13-Hexadecatrienoic Acid | H2O + 7,10,13-Hexadecatrienoyl Coenzyme A → CoA + H+ + (Z,Z,Z)-7,10,13-Hexadecatrienoic Acid | mitochondria | 3.1.2.2 | ACOT7 or ACOT8 or ACOT13 or ACOT2 | 11755680 Closed in the default model.
Production of Decanoylcarnitine | decanoyl-CoA + L-carnitine ⇌ CoA + Decanoyl Carnitine | cytosol | - | CPT1A or CPT1C or CPT1B | 18767270, 18075239
Transport of Decanoyl Carnitine into Extra Cellular Space | Decanoyl Carnitine [cytosol] → Decanoyl Carnitine [extracellular] | several | - | - | 19720082 Closed in the default model.
Production of Sebacoylcarnitine | L-carnitine + Sebacoyl Coenzyme A → CoA + Sebacoyl Carnitine | cytosol | - | CPT1A or CPT1C or CPT1B | 20173117 Closed in the default model.
Transport of Sebacoyl Carnitine into Cytosol | Sebacoyl Carnitine [peroxisome] ⇌ Sebacoyl Carnitine [cytosol] | several | - | SLC25A20 | 18264800
Transport of Sebacoyl Carnitine into Extra Cellular Space | Sebacoyl Carnitine [cytosol] → Sebacoyl Carnitine [extracellular] | several | - | - | 6959231, 3119938 Closed in the default model.
Production of 3-Ohdecanoylcarnitinec | L-carnitine + (S)-hydroxydecanoyl-CoA ⇌ CoA + 3-Hydroxydecanoylcarnitine | cytosol | - | CPT1A or CPT1C or CPT1B | 10657396, 15794660
Transport of 3-Hydroxydecanoyl Carnitine into Extra Cellular Space | 3-Hydroxydecanoylcarnitine [cytosol] → 3-Hydroxydecanoylcarnitine [extracellular] | several | - | - | 19720082 Closed in the default model.
Production of Dodecanoylcarnitine | lauroyl-CoA + L-carnitine → CoA + Lauroyl Carnitine | cytosol | - | CPT1A or CPT1C or CPT1B | 12828998, 9498103, 3955080 Closed in the default model.
Transport of Lauroyl Carnitine into Extra Cellular Space | Lauroyl Carnitine [cytosol] → Lauroyl Carnitine [extracellular] | several | - | - | 21463612, 12828998, 9498103, 20026021 Closed in the default model.
Production of 3-Ohdodecanoylcarnitinec | L-carnitine + (S)-3-hydroxydodecanoyl-CoA ⇌ CoA + 3-Hydroxydodecanoylcarnitine | cytosol | - | CPT1A or CPT1C or CPT1B | 10657396, 15794660
Transport of 3-Hydroxydodecanoyl Carnitine into Extra Cellular Space | 3-Hydroxydodecanoylcarnitine [cytosol] → 3-Hydroxydodecanoylcarnitine [extracellular] | several | - | - | 15535801 Closed in the default model.
Production of Myristoylcarnitine | L-carnitine + myristoyl-CoA ⇌ CoA + tetradecanoylcarnitine | cytosol | - | CPT1A or CPT1C or CPT1B | 19137688, 15653102, 12403251
Production of Tetradecadienoylcarnitine | L-carnitine + Tetradecadienoyl Coenzyme A → CoA + Tetradecadienoyl Carnitine | cytosol | - | CPT1A or CPT1C or CPT1B | 11433098 Closed in the default model.
Transport of Tetradecadienoyl Carnitine into Extra Cellular Space | Tetradecadienoyl Carnitine [cytosol] → Tetradecadienoyl Carnitine [extracellular] | several | - | - | 19720082 Closed in the default model.
Production of 3-Hydroxytetradeca Dienoyl Carnitine | L-carnitine + 3-Hydroxy Trans5,8Tetradecadienoyl Coenzyme A ⇌ CoA + 3-Hydroxy Trans5,8Tetradecadienoyl Carnitine | cytosol | - | CPT1A or CPT1C or CPT1B | 21281499
Excretion of 3-Hydroxy Trans5,8Tetradecadienoyl Carnitine | 3-Hydroxy Trans5,8Tetradecadienoyl Carnitine [cytosol] → 3-Hydroxy Trans5,8Tetradecadienoyl Carnitine [extracellular] | several | - | - | 21281499 Closed in the default model.
Production of 3-Hydroxytetradecanoylcarnitine | L-carnitine + (S)-3-hydroxytetradecanoyl-CoA ⇌ CoA + 3-Hydroxy-Tetradecanoyl Carnitine | cytosol | - | CPT1A or CPT1C or CPT1B | 15896654
Transport of 3-Hydroxy-Tetradecanoyl Carnitine into Extra Cellular Space | 3-Hydroxy-Tetradecanoyl Carnitine [cytosol] → 3-Hydroxy-Tetradecanoyl Carnitine [extracellular] | several | - | - | 20583174 Closed in the default model.
Production of 3-Hydroxy Hexadecadienoyl Carnitine | L-carnitine + 3-Hydroxy Trans7,10-Hexadecadienoyl Coenzyme A ⇌ CoA + 3-Hydroxy Trans7,10-Hexadecadienoyl Carnitine | cytosol | - | CPT1A or CPT1C or CPT1B | 21281499
Excretion of 3-Hydroxy Trans7,10-Hexadecadienoyl Carnitine | 3-Hydroxy Trans7,10-Hexadecadienoyl Carnitine [cytosol] → 3-Hydroxy Trans7,10-Hexadecadienoyl Carnitine [extracellular] | several | - | - | 21281499 Closed in the default model.
Production of Hexadecanedioylcarnitine | L-carnitine + Hexadecanedioyl Coenzyme A ⇌ CoA + Hexadecanedioic Acid Mono-L-Carnitine Ester | cytosol | - | CPT1A or CPT1C or CPT1B | 20173117
Transport of Hexadecanedioic Acid Mono-L-Carnitine Ester into Extra Cellular Space | Hexadecanedioic Acid Mono-L-Carnitine Ester [cytosol] → Hexadecanedioic Acid Mono-L-Carnitine Ester [extracellular] | several | - | - | 2064600 Closed in the default model.
Production of 3-Hydroxyhexadecanoylcarnitinec | L-carnitine + 3-Hydroxyhexadecanoyl Coenzyme A ⇌ CoA + 3-Hydroxyhexadecanoylcarnitine | cytosol | - | CPT1A or CPT1C or CPT1B | 15794660
Transport of 3-Hydroxyhexadecanoyl Carnitine into Extra Cellular Space | 3-Hydroxyhexadecanoylcarnitine [cytosol] → 3-Hydroxyhexadecanoylcarnitine [extracellular] | several | - | - | 19720082 Closed in the default model.
Production of 3-Hydroxyoctadecadienoylcarnitine | L-carnitine + 3-Hydroxyoctadecadienoyl Coenzyme A ⇌ CoA + 3-Hydroxyoctadecadienoylcarnitine | cytosol | - | CPT1A or CPT1C or CPT1B | 15794660
Transport of 3-Hydroxyoctadecadienoyl Carnitine into Extra Cellular Space | 3-Hydroxyoctadecadienoylcarnitine [cytosol] → 3-Hydroxyoctadecadienoylcarnitine [extracellular] | several | - | - | - Closed in the default model.
Production of 3-Hydroxyoctadecanoylcarnitine | L-carnitine + (S)-3-Hydroxyoctadecanoyl Coenzyme A ⇌ CoA + 3-Hydroxyoctadecanoyl Carnitine | cytosol | - | CPT1A or CPT1C or CPT1B | 7977144
Transport of 3-Hydroxyoctadecanoyl Carnitine into Extra Cellular Space | 3-Hydroxyoctadecanoyl Carnitine [cytosol] → 3-Hydroxyoctadecanoyl Carnitine [extracellular] | several | - | - | 19720082 Closed in the default model.
Production of 3-Hydroxybytyryl Carnitinec | L-carnitine + (R)-3-hydroxybutanoyl-CoA ⇌ CoA + 3-Hydroxy Butyryl Carnitine | cytosol | - | CPT1A or CPT1C or CPT1B | 17442642
Transport of 3-Hydroxy Butyryl Carnitine into Extra Cellular Space | 3-Hydroxy Butyryl Carnitine [cytosol] → 3-Hydroxy Butyryl Carnitine [extracellular] | several | - | - | 20157782, 17347912, 11489939 Closed in the default model.
Production of Isovalerylcarnitine | L-carnitine + isovaleryl-CoA ⇌ CoA + Isovaleryl Carnitine | cytosol | - | CPT1A or CPT1C or CPT1B | 20807522, 20591710
Transport of Isovaleryl Carnitine into the Extra Cellular Space | Isovaleryl Carnitine [cytosol] → Isovaleryl Carnitine [extracellular] | several | - | - | 19720082 Closed in the default model.
Production of Tiglylcarnitine | L-carnitine + tiglyl-CoA ⇌ CoA + Tiglyl Carnitine | cytosol | - | CPT1A or CPT1C or CPT1B | 8930414, 14518824
Transport of Tiglyl Carnitine into the Extra Cellular Fluid | Tiglyl Carnitine [cytosol] → Tiglyl Carnitine [extracellular] | several | - | - | 20157782 Closed in the default model.
Production of Hexanoylcarnitine | hexanoyl-CoA + L-carnitine → CoA + Hexanoyl Carnitine | cytosol | - | CPT1A or CPT1C or CPT1B | 8214594, 8496747, 8491807 Closed in the default model.
Transport of Hexanoyl Carnitine into the Extra Cellular Fluid | Hexanoyl Carnitine [cytosol] → Hexanoyl Carnitine [extracellular] | several | - | - | 19720082 Closed in the default model.
Production of Adipoylcarnitine | L-carnitine + Adipoyl Coenzyme A → CoA + Adipoyl Carnitine | cytosol | - | CPT1A or CPT1C or CPT1B | - Closed in the default model.
Transport of Adipoyl Carnitine into Cytosol | Adipoyl Carnitine [peroxisome] ⇌ Adipoyl Carnitine [cytosol] | several | - | SLC25A20 | 18264800
Transport of Adipoyl Carnitine into the Extra Cellular Fluid | Adipoyl Carnitine [cytosol] → Adipoyl Carnitine [extracellular] | several | - | - | 19720082 Closed in the default model.
Production of Suberylcarnitine | L-carnitine + Suberyl Coenzyme A → CoA + Suberyl Carnitine | cytosol | - | CPT1A or CPT1C or CPT1B | - Closed in the default model.
Transport of Suberyl Carnitine into the Extra Cellular Space | Suberyl Carnitine [cytosol] → Suberyl Carnitine [extracellular] | several | - | - | 6959231 Closed in the default model.
Transport of Suberyl Carnitine into Cytosol | Suberyl Carnitine [peroxisome] ⇌ Suberyl Carnitine [cytosol] | several | - | SLC25A20 | 18264800
Formation of Dodecanedioyl Carnitine | L-carnitine + Dodecanedioyl Coenzyme A → CoA + Dodecanedioyl Carnitine | cytosol | - | CPT1A or CPT1C or CPT1B | 16146704 Closed in the default model.
Excretion of Dodecanedioyl Carnitine | Dodecanedioyl Carnitine [cytosol] → Dodecanedioyl Carnitine [extracellular] | several | - | - | 16146704 Closed in the default model.
Transport of Dodecanedioyl Carnitine into Cytosol | Dodecanedioyl Carnitine [peroxisome] ⇌ Dodecanedioyl Carnitine [cytosol] | several | - | SLC25A20 | 18264800
Malonylcoa->Malonylcarnitine | L-carnitine + malonyl-CoA ⇌ CoA + Malonyl Carnitine | cytosol | - | CPT1A or CPT1C or CPT1B | 12651823, 18192268
Transport of Malonyl Carnitine into Extra Cellular Space | Malonyl Carnitine [cytosol] → Malonyl Carnitine [extracellular] | several | - | - | 19720082 Closed in the default model.
Succ->C4Dcc | L-carnitine + succinyl-CoA ⇌ CoA + Succinyl Carnitine | cytosol | - | CPT1A or CPT1C or CPT1B | 15060085
Transport of Succinyl Carnitine into Cytosol | Succinyl Carnitine [peroxisome] ⇌ Succinyl Carnitine [cytosol] | several | - | SLC25A20 | 18264800
Transport of Succinyl Carnitine into the Extra Cellular Space | Succinyl Carnitine [cytosol] → Succinyl Carnitine [extracellular] | several | - | - | 9266369 Closed in the default model.
Production of Glutaryl Carnitine | H+ + L-carnitine + glutaryl-CoA ⇌ CoA + Glutaryl Carnitine | cytosol | - | CPT1A or CPT1C or CPT1B | 16602100
Transport of Glutaryl Carnitine into the Extra Cellular Fluid | Glutaryl Carnitine [cytosol] → Glutaryl Carnitine [extracellular] | several | - | - | 19720082 Closed in the default model.
(3-Hydroxyisovalerylcoa->3-Hydroxyisovalerylcarnitine) | L-carnitine + 3-Hydroxyisovaleryl Coenzyme A ⇌ CoA + 3-Hydroxy-Isovaleryl Carnitine | cytosol | - | CPT1A or CPT1C or CPT1B | 8582058
Transport of 3-Hydroxy-Isovaleryl Carnitine into Extra Cellular Space | 3-Hydroxy-Isovaleryl Carnitine [cytosol] → 3-Hydroxy-Isovaleryl Carnitine [extracellular] | several | - | - | 19720082 Closed in the default model.
Transport of 11-Octadecenoyl Carnitine into the Mitochondrial Matrix | L-carnitine + 11-Octadecenoyl Coenzyme A ⇌ CoA + 11-Octadecenoyl Carnitine | cytosol | - | CPT1A or CPT1C or CPT1B | -
Transport of 11-Octadecenoyl Carnitine into the Mitochondrial Matrix | 11-Octadecenoyl Carnitine [cytosol] ⇌ 11-Octadecenoyl Carnitine [mitochondria] | several | - | SLC25A20 | -
Fatty-Acid- Coenzyme A Ligase | ATP + CoA + Phytanate ⇌ AMP + phytanoyl-CoA + PPi | cytosol | 6.2.1.3 | SLC27A2 | -
Fatty-Acid- Coenzyme A Ligase (Butanoate), Mitochondrial | ATP + CoA + butyrate → AMP + butyryl-CoA + PPi | mitochondria | 6.2.1.2 | ACSM1 | 11470804, 3297476 Closed in the default model.
Beta Oxidation of Long Chain Fatty Acid (Odd Chain) | 7 CoA + 7 FAD + 7 H2O + heptadecanoyl-CoA + 7 NAD+ → 7 acetyl-CoA + 7 FADH2 + 7 H+ + 7 NADH + propanoyl-CoA | mitochondria | 1.3.99.3 | ACADM | 2565344
Beta Oxidation of Fatty Acid | 5 CoA + 3 FAD + 5 H2O + linoleoyl-CoA + 5 NAD+ → 5 acetyl-CoA + 3 FADH2 + 5 H+ + 5 NADH + octanoyl-CoA | mitochondria | 4.2.1.74 | ACADM or ACADS | - Closed in the default model.
Beta Oxidation of Fatty Acid | (6Z,9Z)-octadecadienoyl-CoA + 5 CoA + 3 FAD + 5 H2O + 5 NAD+ → 5 acetyl-CoA + 3 FADH2 + 5 H+ + 5 NADH + octanoyl-CoA | mitochondria | 4.2.1.74 | ACADM or ACADS | - Closed in the default model.
Beta Oxidation of Long Chain Fatty Acid | CoA + eicosanoyl-CoA + FAD + H2O + NAD+ → acetyl-CoA + FADH2 + H+ + NADH + stearoyl-CoA | mitochondria | 4.2.1.74 | ACADM or ACADS | - Closed in the default model.
Beta Oxidation of Long Chain Fatty Acid | CoA + FAD + H2O + NAD+ + stearoyl-CoA → acetyl-CoA + FADH2 + H+ + NADH + palmitoyl-CoA | mitochondria | 1.3.99.3 | ACADM or ACADS | 2565344, 3035565 Closed in the default model.
Beta Oxidation of Long Chain Fatty Acid | 7 CoA + 7 FAD + 7 H2O + 7 NAD+ + palmitoyl-CoA → 8 acetyl-CoA + 7 FADH2 + 7 H+ + 7 NADH | mitochondria | 1.3.99.3 | ACADM or ACADS | 2565344, 3035565 Closed in the default model.
Beta Oxidation of Long Chain Fatty Acid | 4 CoA + 4 FAD + 4 H2O + 4 NAD+ + palmitoyl-CoA → 4 acetyl-CoA + 4 FADH2 + 4 H+ + 4 NADH + octanoyl-CoA | mitochondria | 4.2.1.74 | ACADM or ACADS | - Closed in the default model.
Palmitoyl Coenzyme A:Oxygen 2-Oxidoreductase | palmitoyl-CoA + ubiquinone → (2E)-hexadecenoyl-CoA + ubiquinol | mitochondria | 1.3.99.3 | ACADVL or ACOX3 or ACADL or ACADM or ACOX1 | 17603022, 1774065, 3597357, 6240978, 7876265 Closed in the default model.
Fatty Acid Beta Oxidation (C16->C14), Mitochondrial | CoA + FAD + H2O + NAD+ + palmitoyl-CoA → acetyl-CoA + FADH2 + H+ + myristoyl-CoA + NADH | mitochondria | - | ACADVL and HADHA and HADHB | 20195903, 20490924, 17143551
Beta Oxidation of Long Chain Fatty Acid | 6 CoA + 6 FAD + 6 H2O + myristoyl-CoA + 6 NAD+ → 7 acetyl-CoA + 6 FADH2 + 6 H+ + 6 NADH | mitochondria | 1.3.99.3 | ACADM or ACADS | 2565344 Closed in the default model.
Trans-Tetradec-2-Enoyl Coenzyme A Reductase | myristoyl-CoA + NADP+ ⇌ (2E)-tetradecenoyl-CoA + H+ + NADPH | mitochondria | 1.3.1.38 | PECR or MECR | 12654921
Acyl-CoA Oxidase | myristoyl-CoA + ubiquinone → (2E)-tetradecenoyl-CoA + ubiquinol | mitochondria | 1.3.3.6 | ACOX3 or ACOX1 | 17603022, 1774065, 3597357, 6240978, 7876265 Closed in the default model.
Fatty Acid Beta Oxidation (C14->C12), Mitochondrial | CoA + FAD + H2O + myristoyl-CoA + NAD+ → acetyl-CoA + FADH2 + H+ + lauroyl-CoA + NADH | mitochondria | - | ACADVL and HADHA and HADHB | 20195903, 20490924, 17143551
Trans-Dodec-2-Enoyl Coenzyme A Reductase | lauroyl-CoA + NADP+ → (2E)-dodecenoyl-CoA + H+ + NADPH | mitochondria | 1.3.1.38 | PECR or MECR | 12654921 Closed in the default model.
Acyl-CoA Oxidase | lauroyl-CoA + ubiquinone → (2E)-dodecenoyl-CoA + ubiquinol | mitochondria | 1.3.3.6 | ACOX3 or ACOX1 | 17603022, 1774065, 3597357, 6240978, 7876265 Closed in the default model.
Fatty Acid Beta Oxidation (C12->C10), Mitochondrial | CoA + FAD + H2O + lauroyl-CoA + NAD+ → acetyl-CoA + decanoyl-CoA + FADH2 + H+ + NADH | mitochondria | - | ACADM and ECHS1 and HADH and ACAA2 | 20195903, 20490924, 17143551
Trans-Dec-2-Enoyl Coenzyme A Reductase | decanoyl-CoA + NADP+ → (2E)-decenoyl-CoA + H+ + NADPH | mitochondria | 1.3.1.38 | PECR or MECR | 12654921 Closed in the default model.
Fatty Acid Beta Oxidation (C10:1->C8), Mitochondrial | (2E)-decenoyl-CoA + CoA + H2O + NAD+ → acetyl-CoA + H+ + NADH + octanoyl-CoA | mitochondria | - | ECHS1 and HADH and ACAA2 | 20195903, 20490924, 17143551
Acyl-CoA Oxidase | decanoyl-CoA + ubiquinone → (2E)-decenoyl-CoA + ubiquinol | mitochondria | 1.3.3.6 | ACOX3 or ACOX1 | 17603022, 1774065, 3597357, 6240978, 7876265 Closed in the default model.
Fatty Acid Beta Oxidation (C10->Ohc10), Mitochondrial | decanoyl-CoA + FAD + H2O → (S)-hydroxydecanoyl-CoA + FADH2 | mitochondria | - | ACADM and ECHS1 | 1730577, 1912723, 7318031
Transport of (S)-3-Hydroxydecanoyl Coenzyme A from Mitochondria into the Cytosol | (S)-hydroxydecanoyl-CoA [mitochondria] ⇌ (S)-hydroxydecanoyl-CoA [cytosol] | several | - | DBI | 20511713, 11859412, 16908521, 8001684
Fatty Acid Beta Oxidation (C10->C8), Mitochondrial | CoA + decanoyl-CoA + FAD + H2O + NAD+ → acetyl-CoA + FADH2 + H+ + NADH + octanoyl-CoA | mitochondria | - | ACADM and ECHS1 and HADH and ACAA2 | 20195903, 20490924, 17143551
Fatty Acid Beta Oxidation (C12->Ohc12), Mitochondrial | FAD + H2O + lauroyl-CoA → (S)-3-hydroxydodecanoyl-CoA + FADH2 | mitochondria | - | ACADM and ECHS1 | 1730577
Transport of (S)-3-Hydroxydodecanoyl Coenzyme A from Mitochondria into the Cytosol | (S)-3-hydroxydodecanoyl-CoA [mitochondria] ⇌ (S)-3-hydroxydodecanoyl-CoA [cytosol] | several | - | DBI | 20511713, 11859412, 16908521, 8001684
Fatty Acid Beta Oxidation (C14->C14Oh), Mitochondrial | FAD + H2O + myristoyl-CoA → (S)-3-hydroxytetradecanoyl-CoA + FADH2 | mitochondria | - | ACADVL and HADHA | 11427448
Transport of (S)-3-Hydroxytetradecanoyl Coenzyme A from Mitochondria into the Cytosol | (S)-3-hydroxytetradecanoyl-CoA [mitochondria] ⇌ (S)-3-hydroxytetradecanoyl-CoA [cytosol] | several | - | DBI | 20511713, 11859412, 16908521, 8001684

Subsystem: Fatty acid oxidation